Pathway: Vancomycin resistance - Clostridium botulinum A2
KEGG pathway cby01502
Organism: Clostridium botulinum A2 (Prokaryotes > Bacteria > Clostridia > Clostridium)
Genes are placed on KEGG's reference pathway by orthology. The organism may not use every step.
Class: Human Diseases > Drug resistance: antimicrobial

[Interactions and regulation (reference wiring, genes placed by orthology)]
  Vancomycin is linked to CLM_2185 [vanSB] (relation type not given).
  CLM_2185 [vanSB] activates CLM_2186 [vanRB]/CLM_0433 [vanRC] by phosphorylation.
  CLM_2186 [vanRB]/CLM_0433 [vanRC] induces expression of CLM_1189 [vanY]/CLM_0717 [vanY].

[Genes]
  CLM_2185: sensor histidine kinase [K18345; EC 2.7.13.3]
  CLM_2186: DNA-binding response regulator [K18344]
  CLM_0433: DNA-binding response regulator [K18349]
  ddlB (CLM_0535): D-alanine--D-alanine ligase [K01921; EC 6.3.2.4]
  alr (CLM_1900): alanine racemase [K01775; EC 5.1.1.1]
  alr (CLM_3860): alanine racemase [K01775; EC 5.1.1.1]
  murF (CLM_1695): UDP-N-acetylmuramoyl-tripeptide--D-alanyl-D-alanine ligase [K01929; EC 6.3.2.10]
  mraY (CLM_1696): phospho-N-acetylmuramoyl-pentapeptide-transferase [K01000; EC 2.7.8.13]
  mraY (CLM_1023): phospho-N-acetylmuramoyl-pentapeptide-transferase [K01000; EC 2.7.8.13]
  murG (CLM_3127): undecaprenyldiphospho-muramoylpentapeptide beta-N-acetylglucosaminyltransferase [K02563; EC 2.4.1.227]
  CLM_1189: D-alanyl-D-alanine carboxypeptidase family protein [K07260; EC 3.4.17.14]
  CLM_0717: D-alanyl-D-alanine carboxypeptidase family protein [K07260; EC 3.4.17.14]
